AGORA 1.03 Serratia liquefaciens ATCC 27592: genome-scale metabolic model of Serratia liquefaciens ATCC 27592
AGORA reconstructs the metabolism of human gut microbes semi-automatically (Magnusdottir et al. 2017, PMID 27893703).

The model has 1816 reactions, 1430 metabolites and 1315 genes. Metabolites by compartment: cytosol 1244, extracellular space 186.

Subsystems (reactions, genes):
- Transport, extracellular: 238, 301
- Glycerophospholipid metabolism: 232, 30
- Exchange/demand reaction: 196, 103
- Fatty acid synthesis: 132, 25
- Nucleotide interconversion: 75, 56
- Cell wall biosynthesis: 47, 28
- Arginine and proline metabolism: 43, 54
- Glycolysis/gluconeogenesis: 36, 58
- Pentose phosphate pathway: 30, 41
- Methionine and cysteine metabolism: 30, 32
- Lipopolysaccharide biosynthesis: 30, 20
- Valine, leucine, and isoleucine metabolism: 29, 29
- Citric acid cycle: 26, 31
- Glycine, serine, alanine, and threonine metabolism: 26, 50
- Pyruvate metabolism: 25, 44
- Folate metabolism: 25, 22
- Reactions with no subsystem: 25, 60
- Pyrimidine synthesis: 24, 21
- Ubiquinone and other terpenoid-quinone biosynthesis: 23, 17
- Pentose and glucuronate interconversions: 22, 30
- Starch and sucrose metabolism: 22, 20
- NAD metabolism: 20, 17
- Histidine metabolism: 20, 28
- Phenylalanine metabolism: 20, 27
- Peptide metabolism: 18, 8
- Pyrimidine catabolism: 17, 12
- Purine catabolism: 16, 22
- Tyrosine metabolism: 15, 34
- Tryptophan metabolism: 15, 15
- Vitamin B12 metabolism: 15, 7
- Aminosugar metabolism: 15, 22
- Vitamin B2 metabolism: 14, 15
- Terpenoid backbone biosynthesis: 14, 9
- CoA synthesis: 13, 11
- Propanoate metabolism: 13, 17
- Purine synthesis: 13, 13
- Alanine and aspartate metabolism: 13, 29
- Fructose and mannose metabolism: 13, 19
- Glyoxylate and dicarboxylate metabolism: 13, 22
- Vitamin B6 metabolism: 12, 12
- Lysine metabolism: 12, 15
- Thiamine metabolism: 11, 12
- Galactose metabolism: 11, 21
- Butanoate metabolism: 10, 11
- Glutamate metabolism: 10, 11
- Inositol phosphate metabolism: 9, 14
- Glutathione metabolism: 9, 17
- Fatty acid oxidation: 9, 9
- Biotin metabolism: 9, 10
- Heme synthesis: 9, 8
- Urea cycle: 8, 11
- Nitrogen metabolism: 7, 12
- Sulfur metabolism: 6, 8
- Unassigned: 6, 9
- beta-Alanine metabolism: 5, 10
- Nucleotide salvage pathway: 4, 4
- Others: 4, 4
- Cholesterol metabolism: 4, 3
- Plant polysaccharide degradation: 4, 2
- Benzoate degradation: 3, 3
- Aminobenzoate degradation: 3, 4
- Methane metabolism: 3, 2
- Naphthalene degradation: 3, 3
- Selenoamino acid metabolism: 3, 4
- ROS detoxification: 3, 6
- Polycyclic aromatic hydrocarbon degradation: 2, 3
- Ascorbate and aldarate metabolism: 2, 3
- Biosynthesis of siderophore group nonribosomal peptides: 2, 4
- Nucleotide sugar metabolism: 2, 3
- tRNA Charging: 2, 3
- Miscellaneous: 2, 5
- Squalene and cholesterol synthesis: 2, 2
- CoA catabolism: 2, 2
- Vitamin A metabolism: 2, 8
- Phosphonate and phosphinate metabolism: 1, 1
- Tetrahydrobiopterin metabolism: 1, 3
- O-Glycan degradation: 1, 3
- Aminophosphonate metabolism: 1, 1
- Oxidative phosphorylation: 1, 1
- Lipoate metabolism: 1, 1
- Carbon fixation in photosynthetic organisms: 1, 1
- Bile acid synthesis: 1, 7

Biomass reaction biomass392: 0.0030965 10-Formyltetrahydrofolate + 0.0030965 2-Demethylmenaquinone 8 + 0.0030965 5-Methyltetrahydrofolate + 0.0030965 acyl carrier protein + 0.025011 Peptidoglycan polymer (n subunits) + 0.0030965 Adenosylcobalamin + 0.42793 L-alanine + 0.0030965 S-Adenosyl-L-methionine + 0.2467 L-argininium(1+) + 0.20083 L-asparagine + 0.20083 L-aspartate(1-) + 40.1102 ATP + 0.0030965 calcium(2+) + 0.0030965 Chloride + 0.010648 cardiolipin (tetraoctadecanoyl, n-C18:0) + 0.010648 cardiolipin (14-methyl-hexadecanoyl, anteiso-C17) + 0.010648 cardiolipin (15-methyl-hexadecanoyl, iso-C17) + 0.0030965 Coenzyme A + 0.0030965 Co2+ + 0.025011 core oligosaccharide lipid A + 0.084104 CTP + 0.0030965 Cu2+ + 0.076146 L-cysteine + 0.014312 dATP + 0.017727 dCTP + 0.017727 dGTP + DNA replication + 0.014312 dTTP + 0.0030965 Flavin adenine dinucleotide oxidized + 0.0030965 Fe2+ + 0.0030965 Fe3+ + 0.21909 L-glutamine + 0.21909 L-glutamate(1-) + 0.50987 Glycine + 0.0030965 Reduced glutathione + 0.13541 GTP + 35.5403 Water + 0.079264 L-histidine + 0.2418 L-isoleucine + 0.0030965 potassium + 0.37539 L-leucine + 0.28544 L-lysinium(1+) + 0.1278 L-methionine + 0.0030965 magnesium + 0.0030965 Mn2+ + 0.0030965 Menaquinone 8 + 0.0030965 Nicotinamide adenine dinucleotide + 0.0030965 Nicotinamide adenine dinucleotide phosphate + 0.010648 phosphatidylethanolamine (dioctadecanoyl, n-C18:0) + 0.010648 Phosphatidylethanolamine (14-methyl-hexadecanoyl, anteiso-C17) + 0.010648 Phosphatidylethanolamine (15-methyl-hexadecanoyl, iso-C17) + 0.010648 Phosphatidylglycerol (dioctadecanoyl, n-C18:0) + 0.010648 Phosphatidylglycerol (14-methyl-hexadecanoyl, anteiso-C17) + 0.010648 Phosphatidylglycerol (15-methyl-hexadecanoyl, iso-C17) + 0.15452 L-phenylalanine + 0.0030965 Protoheme + 0.18435 L-proline + Protein biosynthesis + 0.0030965 Putrescine + 0.0030965 Pyridoxal 5-phosphate + 0.0030965 Ubiquinone-8 + 0.0030965 Riboflavin + RNA transcription + 0.17946 L-serine + 0.0030965 Siroheme + 0.0030965 sulfate + 0.0030965 Spermidine + 0.0030965 5,6,7,8-Tetrahydrofolate + 0.0030965 Thiamine diphosphate + 0.21107 L-threonine + 0.047202 L-tryptophan + 0.12068 L-tyrosine + 0.025011 Undecaprenyl diphosphate + 0.090832 UTP + 0.35223 L-valine + 0.0030965 Zinc => 0.025011 Peptidoglycan polymer (n-1 subunits) + 40 ADP + 0.0030965 apoprotein + Produced biomass + 0.0030965 Cobinamide + 0.0030965 5,6-Dimethylbenzimidazole + 40 proton + 39.9969 hydrogenphosphate + 0.4846 Diphosphate